Lysine biosynthesis - Helicobacter pylori UM299
KEGG pathway hpym00300
Organism: Helicobacter pylori UM299 (Prokaryotes > Bacteria > Campylobacterota > Helicobacter)
The steps and any description are KEGG's general ones. This genome's genes are matched to them by orthology.
Class: Metabolism > Amino acid metabolism

Lysine biosynthesis, succinyl-DAP pathway, aspartate => lysine (module M00016, partly present)
Step 1: L-Aspartate => 4-Phospho-L-aspartate. ATP + L-Aspartate <=> ADP + 4-Phospho-L-aspartate (R00480, EC 2.7.2.4). Catalysed by aspartate kinase: K749_07640.
Step 2: 4-Phospho-L-aspartate => L-Aspartate 4-semialdehyde. L-Aspartate 4-semialdehyde + Orthophosphate + NADP+ <=> 4-Phospho-L-aspartate + NADPH + H+ (R02291, EC 1.2.1.11). Catalysed by aspartate-semialdehyde dehydrogenase: K749_07830.
Step 3: L-Aspartate 4-semialdehyde => (2S,4S)-4-Hydroxy-2,3,4,5-tetrahydrodipicolinate. L-Aspartate 4-semialdehyde + Pyruvate <=> (2S,4S)-4-Hydroxy-2,3,4,5-tetrahydrodipicolinate + H2O (R10147, EC 4.3.3.7). Catalysed by 4-hydroxy-tetrahydrodipicolinate synthase: K749_03460.
Step 4: (2S,4S)-4-Hydroxy-2,3,4,5-tetrahydrodipicolinate => 2,3,4,5-Tetrahydrodipicolinate. 2,3,4,5-Tetrahydrodipicolinate + NAD+ + H2O <=> (2S,4S)-4-Hydroxy-2,3,4,5-tetrahydrodipicolinate + NADH + H+ (R04198, EC 1.17.1.8). Catalysed by 4-hydroxy-tetrahydrodipicolinate reductase: K749_01250. Alternatively: 2,3,4,5-Tetrahydrodipicolinate + NADP+ + H2O <=> (2S,4S)-4-Hydroxy-2,3,4,5-tetrahydrodipicolinate + NADPH + H+ (R04199, EC 1.17.1.8). Catalysed by 4-hydroxy-tetrahydrodipicolinate reductase: K749_01250.
Step 5: 2,3,4,5-Tetrahydrodipicolinate => N-Succinyl-2-L-amino-6-oxoheptanedioate. Succinyl-CoA + 2,3,4,5-Tetrahydrodipicolinate + H2O <=> CoA + N-Succinyl-2-L-amino-6-oxoheptanedioate (R04365, EC 2.3.1.117). Catalysed by 2,3,4,5-tetrahydropyridine-2,6-dicarboxylate N-succinyltransferase: K749_01850.
Step 6: N-Succinyl-2-L-amino-6-oxoheptanedioate <=> N-Succinyl-LL-2,6-diaminoheptanedioate. Reaction R04475. No gene is listed for this step.
Step 7: N-Succinyl-LL-2,6-diaminoheptanedioate => LL-2,6-Diaminoheptanedioate. N-Succinyl-LL-2,6-diaminoheptanedioate + H2O <=> Succinate + LL-2,6-Diaminoheptanedioate (R02734, EC 3.5.1.18). Catalysed by succinyl-diaminopimelate desuccinylase: K749_04610.
Step 8: LL-2,6-Diaminoheptanedioate <=> meso-2,6-Diaminoheptanedioate (R02735, EC 5.1.1.7). Catalysed by diaminopimelate epimerase: K749_01535.
Step 9: meso-2,6-Diaminoheptanedioate => L-Lysine. meso-2,6-Diaminoheptanedioate <=> L-Lysine + CO2 (R00451, EC 4.1.1.20). Catalysed by diaminopimelate decarboxylase: K749_04195.

Further reactions
  meso-2,6-Diaminoheptanedioate => UDP-N-acetylmuramoyl-L-alanyl-gamma-D-glutamyl-meso-2,6-diaminopimelate. ATP + UDP-N-acetylmuramoyl-L-alanyl-D-glutamate + meso-2,6-Diaminoheptanedioate <=> ADP + Orthophosphate + UDP-N-acetylmuramoyl-L-alanyl-gamma-D-glutamyl-meso-2,6-diaminopimelate (R02788, EC 6.3.2.13). Catalysed by UDP-N-acetylmuramoyl-L-alanyl-D-glutamate--2,6-diaminopimelate ligase: K749_06480.
  UDP-N-acetylmuramoyl-L-alanyl-gamma-D-glutamyl-meso-2,6-diaminopimelate => UDP-N-acetylmuramoyl-L-alanyl-D-glutamyl-6-carboxy-L-lysyl-D-alanyl-D-alanine. ATP + UDP-N-acetylmuramoyl-L-alanyl-gamma-D-glutamyl-meso-2,6-diaminopimelate + D-Alanyl-D-alanine <=> ADP + Orthophosphate + UDP-N-acetylmuramoyl-L-alanyl-D-glutamyl-6-carboxy-L-lysyl-D-alanyl-D-alanine (R04617, EC 6.3.2.10). Catalysed by UDP-N-acetylmuramoyl-tripeptide--D-alanyl-D-alanine ligase: K749_02520.
  L-Homoserine <=> L-Aspartate 4-semialdehyde. L-Homoserine + NAD+ <=> L-Aspartate 4-semialdehyde + NADH + H+ (R01773, EC 1.1.1.3). Catalysed by homoserine dehydrogenase: K749_02980.
  L-Homoserine <=> L-Aspartate 4-semialdehyde. L-Homoserine + NADP+ <=> L-Aspartate 4-semialdehyde + NADPH + H+ (R01775, EC 1.1.1.3). Catalysed by homoserine dehydrogenase: K749_02980.
